Galactose Degradation/Leloir Pathway (SMP0426915)

Organism: Haemophilus influenzae 86-028NP
Category: Metabolite Pathway / Metabolic
Propagated by homology from SMP0000903

Description:
The degradation of galactose, also known as Leloir pathway, requires 3 main enzymes once Beta-D-galactose has been converted to galactose through an Aldose-1-epimerase. These are: galactokinase , galactose-1-phosphate uridylyltransferase and UDP-glucose 4-epimerase. Beta-D-galactose can be uptaken from the environment through a galactose proton symporter. It can also be produced by lactose degradation involving a lactose permease to uptake lactose from the environment and a beta-galactosidase to turn lactose into Beta-D-galactose. Galactose is degraded through the following process: Beta-D-galactose is introduced into the cytoplasm through a galactose proton symporter, or it can be synthesized from an alpha lactose that is introduced into the cytoplasm through a lactose permease. Alpha lactose interacts with water through a beta-galactosidase resulting in a beta-D-glucose and beta-D-galactose. Beta-D-galactose is isomerized into D-galactose. D-Galactose undergoes phosphorylation through a galactokinase, hence producing galactose 1 phosphate. On the other side of the pathway, a gluose-1-phosphate (product of the interaction of alpha-D-glucose 6-phosphate with a phosphoglucomutase resulting in a alpha-D-glucose-1-phosphate, an isomer of Glucose 1-phosphate, or an isomer of Beta-D-glucose 1-phosphate) interacts with UTP and a hydrogen ion in order to produce a uridine diphosphate glucose. This is followed by the interaction of galactose-1-phosphate with an established amount of uridine diphosphate glucose through a galactose-1-phosphate uridylyltransferase, which in turn output a glucose-1-phosphate and a uridine diphosphate galactose. The glucose -1-phosphate is transformed into a uridine diphosphate glucose through UTP--glucose-1-phosphate uridylyltransferase. The product, uridine diphosphate glucose, can undergo a reversible reaction in which it can be turned into uridine diphosphategalactose through an UDP-glucose 4-epimerase, and so the cycle can keep going as long as more lactose or galactose is imported into the cell.